Reactions with no subsystem in an organism or community that the file does not name (part 1 of 3)
Subsystem of bin_017 (David-Lee86/min-com-choc), a genome-scale metabolic model of an organism or community that the file does not name. It holds 567 reactions and 332 genes.

1. DIENELACHYDRO-RXN
   2-chloro-trans-dienelactone + H2O → 2-chloromaleylacetate + H+  (cytosol)
   Genes: bin_017_contig6_267866_268576_+

2. 4-carboxymethylenebut-2-en-4-olide lactonohydrolase (RXN-9890)
   2,5-dichloro-trans-dienelactone + H2O → 2,5-dichloromaleylacetate + H+  (cytosol)
   Genes: bin_017_contig6_267866_268576_+

3. 5-Hydroxyisourate amidohydrolase (3.5.2.17-RXN)
   (S)-5-hydroxyisourate + H2O → (S)-2-oxo-4-hydroxy-4-carboxy-5-ureidoimidazoline + H+  (cytosol)
   Genes: bin_017_contig7_11921_12253_-

4. rxn04456 (RXN-6201)
   H+ + (S)-2-oxo-4-hydroxy-4-carboxy-5-ureidoimidazoline ⇌ (S)-(+)-allantoin + CO2  (cytosol)
   Genes: bin_017_contig7_12250_12774_-

5. 4-Carboxymethylenebut-2-en-4-olide lactonohydrolase (CARBOXYMETHYLENEBUTENOLIDASE-RXN)
   cis-dienelactone + H2O → 2-maleylacetate + H+  (cytosol)
   Genes: bin_017_contig6_267866_268576_+

6. rxn02746 (RXN-9922)
   3-hydroxy-cis,cis-muconate ⇌ 2-maleylacetate  (cytosol)

7. RXN0-4261
   ATP + H2O + a supercoiled duplex DNA → ADP + phosphate + 2 a single stranded DNA  (cytosol)
   Genes: (bin_017_contig9_110630_111109_-) or (bin_017_contig6_746309_747973_-) or (bin_017_contig6_749101_749616_-) or (bin_017_contig6_255677_257641_+) or (bin_017_contig6_501713_502315_-) or (bin_017_contig6_500667_501716_-) or (bin_017_contig6_749613_752663_-) or (bin_017_contig9_111106_112164_-) or (bin_017_contig6_746044_746301_-) or (bin_017_contig6_748268_749062_-) or (bin_017_contig6_257580_258608_+)

8. E. coli exonuclease VII (3.1.11.6-RXN)
   a single stranded DNA + H2O → a ribonucleoside 5'-monophosphate + a single-stranded oligodeoxyribonucleotide  (cytosol)
   Genes: (bin_017_contig6_446938_448068_-) or (bin_017_contig2_22314_22565_+) or (bin_017_contig2_297133_298110_-)

9. ATP phosphohydrolase (protein-secreting) (RXN-11135)
   ATP + H2O + a supercoiled duplex DNA → ADP + phosphate + H+ + 2 a single stranded DNA  (cytosol)
   Genes: (bin_017_contig9_110630_111109_-) or (bin_017_contig6_746309_747973_-) or (bin_017_contig6_749101_749616_-) or (bin_017_contig6_255677_257641_+) or (bin_017_contig6_501713_502315_-) or (bin_017_contig6_500667_501716_-) or (bin_017_contig6_749613_752663_-) or (bin_017_contig9_111106_112164_-) or (bin_017_contig6_746044_746301_-) or (bin_017_contig6_748268_749062_-) or (bin_017_contig6_257580_258608_+)

10. L-lysyl-tRNA:phosphatidylglycerol 3-O-lysyltransferase (LYSYLTRANSFERASE-RXN)
   a phosphatidylglycerol + an L-lysyl-[tRNALys] → 3-O-L-lysyl-1-O-phosphatidylglycerol + a tRNALys  (cytosol)
   Genes: (bin_017_contig6_251695_252225_-) or (bin_017_contig6_252215_253831_-)

11. 6-thiopurine transmethylase (THIOPURINE-S-METHYLTRANSFERASE-RXN)
   S-adenosyl-L-methionine + a thiopurine → S-adenosyl-L-homocysteine + a thiopurine S-methylether + H+  (cytosol)
   Genes: bin_017_contig11_6271_6510_-

12. RXN-8748
   ethylphosphate + H2O → phosphate + ethanol  (cytosol)
   Genes: bin_017_contig11_3_1808_-

13. alcohol dehydrogenase (quinone) (RXN-11039)
   ethanol + a ubiquinone ⇌ acetaldehyde + a ubiquinol  (cytosol)
   Genes: (bin_017_contig9_247070_248494_-) or (bin_017_contig9_246222_247073_-) or (bin_017_contig9_244756_246192_-)

14. RXN-9560
   norfuraneol + acetaldehyde → (2E)-2-ethylidene-4-hydroxy-5-methyl-3(2H)-furanone + H2O  (cytosol)

15. RXN-21817
   2 a ubiquinol [cytosol] + dioxygen [cytosol] + 8 H+ [cytosol] → 2 a ubiquinone [cytosol] + 8 H+ [extracellular] + 2 H2O [cytosol]
   Genes: (bin_017_contig6_247522_248457_-) or (bin_017_contig6_245526_247514_-)

16. RXN-11196
   D-proline + a ubiquinone → 1-pyrroline-2-carboxylate + a ubiquinol + H+  (cytosol)
   Genes: (bin_017_contig6_756407_756643_+) or (bin_017_contig6_755392_756276_+)

17. RXN-15829
   2 an oxidized CycA1 cytochrome [extracellular] + a ubiquinol [cytosol] ⇌ 2 a reduced CycA1 cytochrome [extracellular] + a ubiquinone [cytosol] + 2 H+ [cytosol]
   Genes: bin_017_contig6_681068_681700_+

18. RXN0-5244 (TRANS-RXN0-237)
   a ubiquinone [cytosol] + 2 H+ [extracellular] + 2 e- [cytosol] → a ubiquinol [cytosol]

19. 1.10.2.2-RXN (RXN-18584)
   a ubiquinol [cytosol] + 2 an oxidized [NapC protein] [extracellular] → a ubiquinone [cytosol] + 2 H+ [extracellular] + 2 a reduced [NapC protein] [extracellular]
   Genes: bin_017_contig6_681068_681700_+

20. RXN0-5244
   a ubiquinone + 2 H+ + 2 e- → a ubiquinol  (cytosol)

21. 1.10.2.2-RXN
   a ubiquinol [cytosol] + 2 an oxidized c-type cytochrome [extracellular] → 2 H+ [extracellular] + a ubiquinone [cytosol] + 2 a reduced c-type cytochrome [extracellular]
   Genes: bin_017_contig6_681068_681700_+

22. CYTOCHROME-C-OXIDASE-RXN
   8 H+ [cytosol] + dioxygen [cytosol] + 4 a reduced c-type cytochrome [extracellular] → 4 H+ [extracellular] + 2 H2O [cytosol] + 4 an oxidized c-type cytochrome [extracellular]
   Genes: bin_017_contig6_303655_304899_-

23. menaquinol-cytochrome c reductase (RXN-14107)
   a menaquinol [cytosol] + 2 an oxidized c-type cytochrome [extracellular] → a menaquinone [cytosol] + 2 H+ [extracellular] + 2 a reduced c-type cytochrome [extracellular]
   Genes: bin_017_contig6_681068_681700_+

24. RXNI-3
   (S)-malate + a menaquinone ⇌ oxaloacetate + a menaquinol  (cytosol)
   Genes: bin_017_contig6_85667_87166_+

25. menaquinol-cytochrome c reductase (RXN-18604)
   a menaquinol [cytosol] + 2 an oxidized [NrfB protein] [extracellular] → a menaquinone [cytosol] + 2 a reduced [NrfB protein] [extracellular] + 2 H+ [extracellular]
   Genes: bin_017_contig6_681068_681700_+

26. RXN0-6554
   (S)-dihydroorotate + a menaquinone → orotate + a menaquinol  (cytosol)
   Genes: bin_017_contig2_259366_260439_+

27. cytochrome aa3-600 oxidase (RXN-20993)
   2 a menaquinol [cytosol] + 4 H+ [cytosol] + dioxygen [cytosol] → 2 a menaquinone [cytosol] + 4 H+ [extracellular] + 2 H2O [cytosol]
   Genes: (bin_017_contig2_52223_53248_+) or (bin_017_contig2_50643_52217_+)

28. TRANS-RXN0-234 (RXN0-5254)
   a menaquinone + 2 H+ + 2 e- → a menaquinol  (cytosol)

29. TRANS-RXN0-234
   a menaquinone [cytosol] + 2 H+ [extracellular] + 2 e- [cytosol] → a menaquinol [cytosol]

30. RXN-15740
   a menaquinone + sn-glycerol 3-phosphate → a menaquinol + glycerone phosphate  (cytosol)
   Genes: (bin_017_contig2_341259_341861_+) or (bin_017_contig6_66645_68093_-)

31. Sedoheptulose 1,7-bisphosphate D-glyceraldehyde-3-phosphate-lyase (SEDOBISALDOL-RXN)
   D-sedoheptulose 1,7-bisphosphate ⇌ glycerone phosphate + D-erythrose 4-phosphate  (cytosol)
   Genes: bin_017_contig6_634851_635750_-

32. RXN-19916
   D-sedoheptulose 1-phosphate ⇌ glycerone phosphate + D-erythrose  (cytosol)
   Genes: bin_017_contig6_634851_635750_-

33. D-Fructose 1-phosphate D-glyceraldehyde-3-phosphate-lyase (RXN-8631)
   β-D-fructofuranose 1-phosphate ⇌ glycerone phosphate + D-glyceraldehyde  (cytosol)
   Genes: bin_017_contig6_634851_635750_-

34. ATP:glycerone phosphotransferase (GLYCERONE-KINASE-RXN)
   dihydroxyacetone + ATP ⇌ H+ + glycerone phosphate + ADP  (cytosol)
   Genes: (bin_017_contig2_348763_349296_+) or (bin_017_contig2_349115_349687_+) or (bin_017_contig2_347933_348703_+)

35. sn-Glycerol-3-phosphate:NAD+ 2-oxidoreductase (1.1.1.8-RXN)
   glycerone phosphate + NADH + H+ → sn-glycerol 3-phosphate + NAD+  (cytosol)

36. glycerol-3-phosphate dehydrogenase (ubiquinone-8) (GLYC3PDEHYDROG-RXN)
   sn-glycerol 3-phosphate + ubiquinone-8 → ubiquinol-8 + glycerone phosphate  (cytosol)
   Genes: (bin_017_contig2_341259_341861_+) or (bin_017_contig6_66645_68093_-)

37. RXN0-5257
   glycerone phosphate + 2 H+ + 2 e- → sn-glycerol 3-phosphate  (cytosol)

38. sn-glycerol 3-phosphate:ubiquinone oxidoreductase (RXN0-5258-Yeast)
   ubiquinone-6 + sn-glycerol 3-phosphate → ubiquinol-6 + glycerone phosphate  (cytosol)
   Genes: (bin_017_contig2_341259_341861_+) or (bin_017_contig6_66645_68093_-)

39. RXN-21405
   menaquinone-9 + sn-glycerol 3-phosphate → menaquinol-9 + glycerone phosphate  (cytosol)
   Genes: (bin_017_contig2_341259_341861_+) or (bin_017_contig6_66645_68093_-)

40. RXN-21392
   2 menaquinol-9 [cytosol] + 4 H+ [cytosol] + dioxygen [cytosol] → 2 menaquinone-9 [cytosol] + 4 H+ [extracellular] + 2 H2O [cytosol]
   Genes: (bin_017_contig2_52223_53248_+) or (bin_017_contig2_50643_52217_+)

41. RXN-21557
   menaquinone-9 + (S)-malate → menaquinol-9 + oxaloacetate  (cytosol)
   Genes: bin_017_contig6_85667_87166_+

42. Malate dehydrogenase (ubiquinone 8 as acceptor) (MALATE-DEHYDROGENASE-ACCEPTOR-RXN)
   an electron-transfer quinone + (S)-malate ⇌ an electron-transfer quinol + oxaloacetate  (cytosol)
   Genes: bin_017_contig6_85667_87166_+

43. RXN-17801
   2 an electron-transfer quinol [cytosol] + dioxygen [cytosol] + 5 H+ [cytosol] → 2 an electron-transfer quinone [cytosol] + 5 H+ [extracellular] + 2 H2O [cytosol]
   Genes: (bin_017_contig6_247522_248457_-) or (bin_017_contig6_245526_247514_-)

44. D-amino acid dehydrogenase (quinone) (RXN-11193)
   an electron-transfer quinone + H2O + a D-amino acid → an electron-transfer quinol + a 2-oxo carboxylate + ammonium  (cytosol)
   Genes: (bin_017_contig6_756407_756643_+) or (bin_017_contig6_755392_756276_+)

45. RXN0-6678
   a 2-oxo carboxylate + ammonium + 2 e- + 2 H+ → a D-amino acid + H2O  (cytosol)

46. 2-oxo-acid carboxy-lyase (PYRUVATE-DECARBOXYLASE-RXN)
   a 2-oxo carboxylate + H+ → an aldehyde + CO2  (cytosol)
   Genes: bin_017_contig9_262895_264565_-

47. RXN-15816
   an electron-transfer quinol [cytosol] + 2 an oxidized c-type cytochrome [extracellular] → an electron-transfer quinone [cytosol] + 2 H+ [cytosol] + 2 a reduced c-type cytochrome [extracellular]
   Genes: bin_017_contig6_681068_681700_+

48. RXN0-5259
   an electron-transfer quinone + 2 H+ + 2 e- → an electron-transfer quinol  (cytosol)

49. RXN-20992
   2 an electron-transfer quinol [cytosol] + 4 H+ [cytosol] + dioxygen [cytosol] → 2 an electron-transfer quinone [cytosol] + 4 H+ [extracellular] + 2 H2O [cytosol]
   Genes: (bin_017_contig2_52223_53248_+) or (bin_017_contig2_50643_52217_+)

50. RXN0-5259 (RXN-17661)
   an electron-transfer quinone [cytosol] + 2 H+ [extracellular] + 2 e- [cytosol] → an electron-transfer quinol [cytosol]

51. D-glucose:(acceptor) 1-oxidoreductase (GLUCOSE-DEHYDROGENASE-ACCEPTOR-RXN)
   an electron-transfer quinone [cytosol] + 2 H+ [cytosol] + D-glucopyranose [extracellular] → an electron-transfer quinol [cytosol] + D-glucono-1,5-lactone [extracellular] + 2 H+ [extracellular]
   Genes: (bin_017_contig6_61959_63089_+) or (bin_017_contig6_61432_61962_+)

52. RXN0-6372
   D-glucono-1,5-lactone [extracellular] + 2 e- [cytosol] + 2 H+ [extracellular] → D-glucopyranose [extracellular]

53. RXN-16329
   oxaloacetate + 2 H+ + 2 e- → (S)-malate  (cytosol)

54. (S)-Malate:NADP+ oxidoreductase (MALATE-DEHYDROGENASE-NADP+-RXN)
   (S)-malate + NADP+ ⇌ H+ + NADPH + oxaloacetate  (cytosol)

55. Oxaloacetate carboxy-lyase (OXALODECARB-RXN)
   oxaloacetate + H+ → pyruvate + CO2  (cytosol)

56. (R)-lactate:ferricytochrome-c 2-oxidoreductase (D-LACTATE-DEHYDROGENASE-CYTOCHROME-RXN)
   (R)-lactate + 2 an oxidized c-type cytochrome ⇌ pyruvate + 2 a reduced c-type cytochrome + 2 H+  (cytosol)
   Genes: bin_017_contig6_84156_85610_+

57. apocytochrome c peroxidase (CYTOCHROME-C-PEROXIDASE-RXN)
   hydrogen peroxide + 2 a reduced c-type cytochrome + 2 H+ → 2 H2O + 2 an oxidized c-type cytochrome  (cytosol)
   Genes: bin_017_contig6_274493_275968_-

58. RXN0-5261
   pyruvate + 2 H+ + 2 e- → (R)-lactate  (cytosol)

59. RXN-17634
   an S-(1-hydroxy-2-oxopropyl)-[protein]-L-cysteine + H2O ⇌ a [protein]-L-cysteine + (R)-lactate + H+  (cytosol)
   Genes: (bin_017_contig6_466634_467161_-) or (bin_017_contig6_554776_555411_-)

60. RXN-17630
   an Nω-(1-hydroxy-2-oxopropyl)-[protein]-L-arginine + H2O ⇌ a [protein]-L-arginine + (R)-lactate + H+  (cytosol)
   Genes: (bin_017_contig6_466634_467161_-) or (bin_017_contig6_554776_555411_-)

61. RXN-22604
   (R)-lactate + H+ ⇌ (R)-lactic acid  (cytosol)

62. LacR (RXN-22603)
   (R)-lactic acid ⇌ (S)-lactic acid  (cytosol)

63. 6-O-methylguanine-DNA methyltransferase (2.1.1.63-RXN)
   an O6-methylguanine in DNA + a [protein]-L-cysteine → a guanine in DNA + a [protein]-S-methyl-L-cysteine  (cytosol)
   Genes: bin_017_contig9_248923_249405_+

64. RXN-17824
   an O4-methylthymine in DNA + a [protein]-L-cysteine ⇌ a thymine in DNA + a [protein]-S-methyl-L-cysteine  (cytosol)
   Genes: bin_017_contig9_248923_249405_+

65. L-Alanine:2-oxoglutarate aminotransferase (RXN-13698)
   2-oxoglutarate + L-alanine ⇌ L-glutamate + pyruvate  (cytosol)
   Genes: (bin_017_contig6_413617_413859_-) or (bin_017_contig6_413255_413584_-)

66. RXN-20406
   L-glutamate + L-alanine + ATP → γ-L-glutamyl-D-alanine + ADP + phosphate + H+  (cytosol)
   Genes: (bin_017_contig6_188255_189193_-) or (bin_017_contig6_187816_188340_-)

67. RXN-20407
   glycine + γ-L-glutamyl-D-alanine + ATP → norophthalmate + ADP + phosphate + H+  (cytosol)
   Genes: bin_017_contig6_305991_306971_-

68. RXN-20400
   L-glutamate + (S)-2-aminobutanoate + ATP → γ-L-glutamyl-(S)-2-aminobutanoate + ADP + phosphate + H+  (cytosol)
   Genes: (bin_017_contig6_188255_189193_-) or (bin_017_contig6_187816_188340_-)

69. RXN-20401
   glycine + γ-L-glutamyl-(S)-2-aminobutanoate + ATP → ophthalmate + ADP + phosphate + H+  (cytosol)
   Genes: bin_017_contig6_305991_306971_-

70. L-Glutamate racemase (GLUTRACE-RXN)
   L-glutamate ⇌ D-glutamate  (cytosol)
   Genes: bin_017_contig6_168380_168814_+

71. L-Cysteate:2-oxoglutarate aminotransferase (RXN-11737)
   L-cysteate + 2-oxoglutarate ⇌ 3-sulfopyruvate + L-glutamate  (cytosol)
   Genes: bin_017_contig2_196768_197967_+

72. L-Aspartate:2-oxoglutarate aminotransferase (RXN-13697)
   L-aspartate + 2-oxoglutarate ⇌ oxaloacetate + L-glutamate  (cytosol)
   Genes: bin_017_contig2_196768_197967_+

73. RXN-6341
   a (6S)-5-formyltetrahydrofolate + L-glutamate + ATP → a (6S)-5-formyltetrahydrofolate + ADP + phosphate  (cytosol)
   Genes: (bin_017_contig9_112188_113033_-) or (bin_017_contig9_113245_113508_-)

74. 5-Formyltetrahydrofolate cyclo-ligase (ADP-forming) (5-FORMYL-THF-CYCLO-LIGASE-RXN)
   a (6S)-5-formyltetrahydrofolate + ATP → a 5,10-methenyltetrahydrofolate + ADP + phosphate  (cytosol)
   Genes: bin_017_contig2_1712_2233_-

75. 7,8-dihydropteroate:L-glutamate ligase (ADP-forming) (DIHYDROFOLATESYNTH-RXN)
   L-glutamate + 7,8-dihydropteroate + ATP → H+ + 7,8-dihydrofolate monoglutamate + phosphate + ADP  (cytosol)
   Genes: (bin_017_contig9_112188_113033_-) or (bin_017_contig9_113245_113508_-)

76. Citrate oxaloacetate-lyase ((pro-3S)-CH2COO- -> acetyl-CoA) (CITSYN-RXN)
   acetyl-CoA + H2O + oxaloacetate → citrate + CoA + H+  (cytosol)
   Genes: bin_017_contig6_165577_166872_+

77. RXN0-6684
   pyruvate + ammonium + 2 H+ + 2 e- → D-alanine + H2O  (cytosol)

78. L-4-hydroxy-2-oxoglutarate aldolase (RXN-13990)
   (4S)-4-hydroxy-2-oxoglutarate ⇌ glyoxylate + pyruvate  (cytosol)
   Genes: bin_017_contig2_218940_219563_-

79. RXN-11141
   (S)-ureidoglycine + glyoxylate ⇌ N-carbamoyl-2-oxoglycine + glycine  (cytosol)
   Genes: bin_017_contig9_13527_14078_-

80. RXN-18819
   D-ribose + glycine → norfuraneol + 2 H2O + glycine  (cytosol)

81. RXN-9559
   norfuraneol + formaldehyde → 4-hydroxy-5-methyl-2-methylene-3(2H)-furanone + H2O  (cytosol)

82. RXN-9562
   norfuraneol + 1-butanal → (2E)-2-butylidene-4-hydroxy-5-methyl-3(2H)-furanone + H2O  (cytosol)

83. Glycolate:NADP+ oxidoreductase (GLYOXYLATE-REDUCTASE-NADP+-RXN)
   glyoxylate + NADPH + H+ → glycolate + NADP+  (cytosol)
   Genes: bin_017_contig9_12478_13404_-

84. RXN-3482
   pyruvate + hydroxylamine → pyruvic oxime + H2O  (cytosol)

85. RXN-21415
   menaquinone-9 [cytosol] + 5 H+ [cytosol] + NADH [cytosol] → 4 H+ [extracellular] + menaquinol-9 [cytosol] + NAD+ [cytosol]
   Genes: (bin_017_contig2_277262_277663_+) or (bin_017_contig2_277674_278444_+) or (bin_017_contig6_323745_324737_-) or (bin_017_contig6_508983_510323_+)

86. RXN-21404
   menaquinone-9 + 2 H+ + 2 e- → menaquinol-9  (cytosol)

87. RXN-21413
   menaquinone-9 [cytosol] + 2 H+ [extracellular] + 2 e- [cytosol] → menaquinol-9 [cytosol]

88. ATP:D-glyceraldehyde 3-phosphotransferase (TRIOKINASE-RXN)
   D-glyceraldehyde + ATP ⇌ H+ + D-glyceraldehyde 3-phosphate + ADP  (cytosol)
   Genes: (bin_017_contig2_348763_349296_+) or (bin_017_contig2_349115_349687_+) or (bin_017_contig2_347933_348703_+)

89. (1S,2R)-1-C-(indol-3-yl)glycerol 3-phosphate (RXN0-2381)
   (1S,2R)-1-C-(indol-3-yl)glycerol 3-phosphate ⇌ indole + D-glyceraldehyde 3-phosphate  (cytosol)

90. L-Serine hydro-lyase (adding indoleglycerol-phosphate) (RXN0-2382)
   L-serine + indole ⇌ L-tryptophan + H2O  (cytosol)

91. RXN-17762
   D-erythrulose 4-phosphate ⇌ D-erythrose 4-phosphate  (cytosol)
   Genes: bin_017_contig2_343871_344359_+

92. RXN0-6490
   orotate + 2 H+ + 2 e- → (S)-dihydroorotate  (cytosol)

93. dihydroorotate dehydrogenase (RXN0-6491)
   a ubiquinone + (S)-dihydroorotate → a ubiquinol + orotate  (cytosol)
   Genes: bin_017_contig2_259366_260439_+

94. RXN-15815
   an oxidized c-type cytochrome [extracellular] + e- [cytosol] → a reduced c-type cytochrome [extracellular]

95. RXN-21454
   2 a reduced cytochrome cm552 [extracellular] + a ubiquinone [cytosol] + 2 H+ [cytosol] → 2 an oxidized cytochrome cm552 [extracellular] + a ubiquinol [cytosol]

96. RXN-21453
   an oxidized cytochrome cm552 [extracellular] + e- [cytosol] → a reduced cytochrome cm552 [extracellular]

97. 10-Formyltetrahydrofolate amidohydrolase (FORMYLTHFDEFORMYL-RXN)
   an N10-formyltetrahydrofolate + H2O ⇌ a tetrahydrofolate + formate + H+  (cytosol)
   Genes: (bin_017_contig6_82610_82876_+) or (bin_017_contig6_82809_83489_+)

98. Formyl-L-methionyl peptide amidohydrolase (3.5.1.88-RXN)
   a [protein] N-terminal-formyl-L-methionine + H2O ⇌ an N-terminal L-methionyl-[protein] + formate  (cytosol)
   Genes: bin_017_contig6_334006_334653_+

99. 10-Formyltetrahydrofolate:5'-phosphoribosyl-5-amino-4- (AICARTRANSFORM-RXN)
   an N10-formyltetrahydrofolate + 5-amino-1-(5-phospho-D-ribosyl)imidazole-4-carboxamide ⇌ a tetrahydrofolate + 5-formamido-1-(5-phospho-D-ribosyl)-imidazole-4-carboxamide  (cytosol)
   Genes: (bin_017_contig2_218122_218271_-) or (bin_017_contig2_216695_217996_-)

100. IMP 1,2-hydrolase (decyclizing) (IMPCYCLOHYDROLASE-RXN)
   IMP + H2O ⇌ 5-formamido-1-(5-phospho-D-ribosyl)-imidazole-4-carboxamide  (cytosol)
   Genes: (bin_017_contig2_218122_218271_-) or (bin_017_contig2_216695_217996_-)

101. 10-formyltetrahydrofolate:L-methionyl-tRNA N-formyltransferase (METHIONYL-TRNA-FORMYLTRANSFERASE-RXN)
   an N10-formyltetrahydrofolate + an L-methionyl-[initiator tRNAMet] ⇌ a tetrahydrofolate + an N-formyl-L-methionyl-[initiator tRNAmet] + H+  (cytosol)
   Genes: bin_017_contig6_334660_335451_+

102. formaldehyde thf binding (RXN-2881)
   formaldehyde + a tetrahydrofolate → a 5,10-methylenetetrahydrofolate + H2O  (cytosol)

103. ACID-PHOSPHATASE-RXN (ALKAPHOSPHA-RXN)
   a phosphate monoester + H2O → an alcohol + phosphate  (cytosol)
   Genes: bin_017_contig11_3_1808_-

104. Choline sulfate sulfohydrolase (CHOLINE-SULFATASE-RXN)
   H2O + choline sulfate → H+ + sulfate + choline  (cytosol)
   Genes: (bin_017_contig6_803131_803634_+) or (bin_017_contig6_802343_802978_+)

105. proton transport via diffusion (extracellular to periplasm) (RXN-14452)
   H+ [cytosol] → H+ [extracellular]

106. RXN-17518
   coproporphyrin III + Fe2+ → Fe-coproporphyrin III + 2 H+  (cytosol)
   Genes: bin_017_contig10_9464_10228_+

107. RXN-6380
   UDP-N-acetyl-α-D-glucosamine + trans,octacis-decaprenyl phosphate ⇌ N-acetyl-α-D-glucosaminyl-diphospho-trans,octacis-decaprenol + UMP  (cytosol)
   Genes: bin_017_contig6_237951_238934_+

108. 4-methylumbelliferyl sulfatase (ARYLSULFAT-RXN)
   an aryl sulfate + H2O → a phenol + sulfate + H+  (cytosol)
   Genes: (bin_017_contig6_801007_801531_+) or (bin_017_contig6_801489_802295_+)

109. RXN-20165
   4-nitrocatecholsulfate + H2O → 4-nitrocatechol + sulfate + H+  (cytosol)
   Genes: (bin_017_contig6_801007_801531_+) or (bin_017_contig6_801489_802295_+)

110. UDP-N-acetylglucosamine:undecaprenylphosphate N-acetylglucosamine -1-phosphate transferase (GLCNACPTRANS-RXN)
   UDP-N-acetyl-α-D-glucosamine + di-trans,octa-cis-undecaprenyl phosphate → α-D-GlcNAc-PP-Und + UMP  (cytosol)
   Genes: bin_017_contig6_237951_238934_+

111. DNA-deoxyinosine glycosylase (3.2.2.15-RXN)
   a hypoxanthine in DNA + H2O → an apurinic site within DNA + hypoxanthine  (cytosol)
   Genes: bin_017_contig6_364463_364921_+

112. RXN-8751
   hypoxanthine + H2O + NAD+ ⇌ 6,8-dihydroxypurine + NADH + H+  (cytosol)
   Genes: (bin_017_contig6_780221_781681_-) or (bin_017_contig2_235278_235580_+) or (bin_017_contig6_777913_780228_-)

113. RXN-8752
   6,8-dihydroxypurine + H2O + NAD+ → urate + NADH + H+  (cytosol)
   Genes: (bin_017_contig6_780221_781681_-) or (bin_017_contig2_235278_235580_+) or (bin_017_contig6_777913_780228_-)

114. 5-Methyltetrahydrofolate:L-homocysteine S-methyltransferase (HOMOCYSMETB12-RXN)
   L-homocysteine + a 5-methyltetrahydrofolate → L-methionine + a tetrahydrofolate  (cytosol)
   Genes: bin_017_contig6_78903_82571_+

115. RXN0-6948
   L-methionine + acetyl-CoA → N-acetyl-L-methionine + CoA + H+  (cytosol)
   Genes: (bin_017_contig6_508087_508560_+) or (bin_017_contig6_508605_508850_+)

116. RXN0-7187
   L-methionine + hydrogen peroxide → L-methionine-(S)-S-oxide + H2O  (cytosol)

117. L-methionine S-oxide reductase (H2O2) (RXN0-6721)
   L-methionine + hydrogen peroxide → L-methionine S-oxide + H2O  (cytosol)

118. RXN0-7188
   L-methionine + hydrogen peroxide → L-methionine-(R)-S-oxide + H2O  (cytosol)

119. RXN-14455
   Cu+ [cytosol] + ATP [cytosol] + H2O [cytosol] → Cu+ [extracellular] + ADP [cytosol] + phosphate [cytosol] + H+ [cytosol]
   Genes: bin_017_contig6_787751_790387_-

120. phosphatase (4-NITROPHENYLPHOSPHATASE-RXN)
   4-nitrophenyl phosphate + H2O → 4-nitrophenol + phosphate + H+  (cytosol)
   Genes: bin_017_contig9_76159_76731_-

121. RXN-17632
   an N6-(1-hydroxy-2-oxopropyl)-[protein]-L-lysine + H2O → a [protein]-L-lysine + (R)-lactate  (cytosol)
   Genes: (bin_017_contig6_466634_467161_-) or (bin_017_contig6_554776_555411_-)

122. Glycerophosphodiester phosphodiesterase (Glycerophosphoserine) (RXN-14136)
   glycerophosphoserine + H2O → sn-glycerol 3-phosphate + L-serine + H+  (cytosol)
   Genes: bin_017_contig6_465453_466559_+

123. Palmitoyl-CoA:L-serine C-palmitoyltransferase (decarboxylating) (SERINE-C-PALMITOYLTRANSFERASE-RXN)
   palmitoyl-CoA + L-serine + H+ → 3-dehydrosphinganine + CO2 + CoA  (cytosol)
   Genes: bin_017_contig6_103274_103666_+

124. RXN-20396
   stearoyl-CoA + L-serine + H+ → C20 3-dehydrosphinganine + CO2 + CoA  (cytosol)
   Genes: bin_017_contig6_103274_103666_+

125. RXN0-2161
   a tRNAsec + L-serine + ATP → an L-seryl-[tRNAsec] + diphosphate + AMP  (cytosol)
   Genes: (bin_017_contig6_415798_416154_-) or (bin_017_contig6_414891_415709_-)

126. L-Serine hydro-lyase (adding indoleglycerol-phosphate) (TRYPSYN-RXN)
   (1S,2R)-1-C-(indol-3-yl)glycerol 3-phosphate + L-serine → L-tryptophan + H2O + D-glyceraldehyde 3-phosphate  (cytosol)
   Genes: (bin_017_contig9_117026_117469_-) or (bin_017_contig9_115273_116085_-) or (bin_017_contig9_116082_116993_-)

127. 2-dehydro-L-idonate:NADP+ 5-oxidoreductase (RXN0-7020)
   2-keto-L-gulonate + NADP+ ⇌ 2,5-didehydro-D-gluconate + NADPH + H+  (cytosol)
   Genes: bin_017_contig6_765017_765856_-

128. beta-D-Glucose:NADP+ 1-oxoreductase (GLUCOSE-1-DEHYDROGENASE-NADP+-RXN)
   D-glucopyranose + NADP+ ⇌ D-glucono-1,5-lactone + NADPH + H+  (cytosol)

129. beta-D-Glucose:NAD+ 1-oxoreductase (GLUCOSE-1-DEHYDROGENASE-RXN)
   D-glucopyranose + NAD(P)+ ⇌ D-glucono-1,5-lactone + NAD(P)H + H+  (cytosol)
   Genes: bin_017_contig6_143383_144183_+

130. NAD(P)H2:protein-disulfide oxidoreductase (1.6.4.4-RXN)
   a protein with a disulfide bond + NAD(P)H + H+ → a protein with reduced L-cysteine residues + NAD(P)+  (cytosol)
   Genes: (bin_017_contig7_18603_19556_-) or (bin_017_contig7_17431_18591_-)

131. RXN-14819
   D-glucopyranose 6-phosphate + NAD(P)+ → 6-phospho D-glucono-1,5-lactone + NAD(P)H + H+  (cytosol)
   Genes: bin_017_contig1_538_2007_-

132. RXN66-546
   NAD(P)H + (3R,5S)-3-hydroxy-1-pyrroline-5-carboxylate + 2 H+ → trans-4-hydroxy-L-proline + NAD(P)+  (cytosol)
   Genes: (bin_017_contig9_316268_316636_-) or (bin_017_contig9_315880_316293_-)

133. Succinate-semialdehyde:NAD+ oxidoreductase (RXN0-5293)
   succinate semialdehyde + NAD(P)+ + H2O ⇌ NAD(P)H + succinate + 2 H+  (cytosol)
   Genes: bin_017_contig9_304685_306076_+

134. nicotine blue oxidoreductase (RXN-13069)
   nicotine blue leuco form + NAD(P)+ ⇌ nicotine blue + NAD(P)H + 3 H+  (cytosol)
   Genes: bin_017_contig2_235278_235580_+

135. D-Glycerate:NADP+ 2-oxidoreductase (HYDROXYPYRUVATE-REDUCTASE-RXN)
   D-glycerate + NAD(P)+ ⇌ hydroxypyruvate + NAD(P)H + H+  (cytosol)
   Genes: bin_017_contig9_12478_13404_-

136. D-Glycerate:NADP+ 2-oxidoreductase (GLYCERATE-DEHYDROGENASE-RXN)
   D-glycerate + NAD+ ⇌ H+ + hydroxypyruvate + NADH  (cytosol)

137. Succinate-semialdehyde:NADP+ oxidoreductase (SUCCSEMIALDDEHYDROG-RXN)
   succinate semialdehyde + NADP+ + H2O ⇌ succinate + NADPH + 2 H+  (cytosol)
   Genes: bin_017_contig9_304685_306076_+

138. RXN-20557
   an sn-glycero-3-phospho-N-(acyl)ethanolamine + H2O → an N-acylethanolamine + sn-glycerol 3-phosphate + H+  (cytosol)
   Genes: bin_017_contig6_465453_466559_+

139. Glycerophosphodiester phosphodiesterase (Glycerophosphoglycerol) (RXN-14073)
   glycerophosphoglycerol + H2O → glycerol + sn-glycerol 3-phosphate + H+  (cytosol)
   Genes: bin_017_contig6_465453_466559_+

140. 3'-aminoglycoside acetyltransferase (AMINOGLYCOSIDE-N3-ACETYLTRANSFERASE-RXN)
   acetyl-CoA + a 2-deoxystreptamine antibiotic → CoA + an N3-acetyl-2-deoxystreptamine antibiotic  (cytosol)
   Genes: (bin_017_contig6_759796_760023_+) or (bin_017_contig6_759999_760298_+)

141. glycerophosphorylethanolamine phosphodiesterase (RXN-14160)
   sn-glycero-3-phosphoethanolamine + H2O → sn-glycerol 3-phosphate + ethanolamine + H+  (cytosol)
   Genes: bin_017_contig6_465453_466559_+

142. RXN-20556
   sn-glycero-3-phospho-N-(arachidonoyl)ethanolamine + H2O → anandamide + sn-glycerol 3-phosphate + H+  (cytosol)
   Genes: bin_017_contig6_465453_466559_+

143. D-Gluconate:(acceptor) 2-oxidoreductase (RXN-14204)
   D-gluconate + FAD + H+ ⇌ 2-keto-D-gluconate + FADH2  (cytosol)
   Genes: (bin_017_contig9_88439_88642_+) or (bin_017_contig9_87097_88269_+) or (bin_017_contig9_86169_86870_+)

144. D-gluconate:NADP+ oxidoreductase (1.1.1.215-RXN)
   D-gluconate + NADP+ ⇌ 2-keto-D-gluconate + NADPH + H+  (cytosol)
   Genes: (bin_017_contig2_188580_189068_+) or (bin_017_contig2_188935_189510_+)

145. D-aminopeptidase (3.4.11.19-RXN)
   a peptide with an N-terminal D-amino acid + H2O → a D-amino acid + a peptide  (cytosol)
   Genes: bin_017_contig9_79412_80989_+

146. CDP diacylglycerol hydrolase (CDPDIGLYPYPHOSPHA-RXN)
   a CDP-diacylglycerol + H2O ⇌ a phosphatidate + CMP + 2 H+  (cytosol)
   Genes: bin_017_contig6_223283_224047_-

147. Cytidine aminohydrolase (CYTIDEAM2-RXN)
   H+ + H2O + cytidine ⇌ uridine + ammonium  (cytosol)
   Genes: bin_017_contig6_216799_217227_-

148. Deoxyadenosine aminohydrolase (ADDALT-RXN)
   2'-deoxyadenosine + H2O + H+ → 2'-deoxyinosine + ammonium  (cytosol)
   Genes: (bin_017_contig4_35102_36052_+) or (bin_017_contig4_34513_35406_+)

149. Xanthosine-5'-phosphate:ammonia ligase (AMP-forming) (GMP-SYN-NH3-RXN)
   XMP + ammonia + ATP ⇌ GMP + AMP + diphosphate + H+  (cytosol)

150. UDPglucose:N-acylsphingosine D-glucosyltransferase (CERAMIDE-GLUCOSYLTRANSFERASE-RXN)
   UDP-α-D-glucose + a sphingosine ceramide → a β-D-glucosyl-N-acylsphingosine + UDP + H+  (cytosol)
   Genes: bin_017_contig6_735607_736818_-

151. RXN-18272
   UDP-α-D-glucose + a ceramide → a glucosylceramide + UDP + H+  (cytosol)
   Genes: bin_017_contig6_735607_736818_-

152. RXN-18510
   roseoflavin + ATP → roseoflavin 5'-phosphate + ADP + H+  (cytosol)
   Genes: bin_017_contig9_75129_76052_-

153. RXN-18511
   roseoflavin 5'-phosphate + ATP + H+ → roseoflavin adenine dinucleotide + diphosphate  (cytosol)
   Genes: bin_017_contig9_75129_76052_-

154. RNase E (3.1.26.12-RXN)
   RNase E degradation substrate mRNA + H2O → an mRNA fragment  (cytosol)
   Genes: bin_017_contig6_443352_446450_+

155. RXN0-6523
   RNase G degradation substrate mRNA + H2O → 2 an mRNA fragment  (cytosol)
   Genes: bin_017_contig6_443352_446450_+

156. RXN-7793
   UDP-α-D-glucose + a dihydroceramide ⇌ a β-D-glucosyl-N-acylsphinganine + UDP + H+  (cytosol)
   Genes: bin_017_contig6_735607_736818_-

157. RXN0-6522
   a 9S rRNA + 2 H2O → a 5S rRNA + 2 an rRNA fragment  (cytosol)
   Genes: bin_017_contig6_443352_446450_+

158. RXN0-6527
   a single-stranded RNA + H2O ⇌ 2 an rRNA fragment  (cytosol)
   Genes: bin_017_contig6_138749_139513_-

159. D-Mannitol:NAD+ 2-oxidoreductase (MANNITOL-2-DEHYDROGENASE-RXN)
   NAD+ + D-mannitol → keto-D-fructose + NADH + H+  (cytosol)
   Genes: (bin_017_contig4_29934_30263_+) or (bin_017_contig4_30302_31468_+)

160. RXN-14515
   keto-D-fructose → β-D-fructofuranose  (cytosol)

161. ATP:D-fructose 6-phosphotransferase (FRUCTOKINASE-RXN)
   β-D-fructofuranose + ATP ⇌ H+ + β-D-fructofuranose 6-phosphate + ADP  (cytosol)
   Genes: (bin_017_contig2_56710_57645_-) or (bin_017_contig6_732277_733248_+)

162. RXN-14812
   keto-D-fructose 6-phosphate ⇌ β-D-fructofuranose 6-phosphate  (cytosol)

163. RXN-20900
   keto-D-fructose + L-lysine → N6-(D-glucosyl)-L-lysine + H2O  (cytosol)

164. RXN0-6521
   RNase E mRNA processing substrate + H2O → RNase E processing product mRNA + an mRNA fragment  (cytosol)
   Genes: bin_017_contig6_443352_446450_+

165. RXN-22613
   β-D-GlcNAc-(1→4)-Mur2Ac(oyl-L-Ala-γ-D-Glu-DAP-D-Ala-D-Lac)-PP-Und + H2O → ditrans,octacis-undecaprenyldiphospho-N-acetyl-(N-acetylglucosaminyl)muramate + L-alanyl-γ-D-glutamyl-meso-2,6-diaminopimeloyl-D-alanyl-D-lactate + H+  (cytosol)
   Genes: bin_017_contig6_442206_443123_-

166. RXN-17362
   a [prolipoprotein]-S-1,2-diacyl-sn-glyceryl-L-cysteine + H2O ⇌ an (S-diacyl-sn-glyceryl)-L-cysteinyl-[apolipoprotein] + a lipoprotein signal peptide  (cytosol)
   Genes: bin_017_contig9_67224_67748_-

167. RXN-16938
   peptidoglycan dimer with pentapeptide stems (meso-diaminopimelate containing) + H2O → peptidoglycan dimer with a single pentapeptide stem (meso-diaminopimelate containing) + L-alanyl-γ-D-glutamyl-meso-2,6-diaminopimeloyl-D-alanyl-D-alanine  (cytosol)
   Genes: bin_017_contig6_442206_443123_-

168. chitooligosaccharide deacetylase (RXN0-7001)
   N,N'-diacetylchitobiose 6'-phosphate + H2O ⇌ N-monoacetylchitobiose 6'-phosphate + acetate  (cytosol)
   Genes: (bin_017_contig6_733741_734112_-) or (bin_017_contig6_733277_733711_-)

169. N-Acetyl-D-galactosamine 6-phosphate amidohydrolase (3.5.1.80-RXN)
   H2O + N-acetyl-D-galactosamine 6-phosphate ⇌ D-galactosamine 6-phosphate + acetate  (cytosol)
   Genes: bin_017_contig6_661499_662755_-

170. RXN-22319
   acetic acid ⇌ acetate + H+  (cytosol)

171. D-glucitol:NADP+ oxidoreductase (1.1.1.289-RXN)
   D-sorbitol + NADP+ ⇌ keto-L-sorbose + NADPH + H+  (cytosol)
   Genes: (bin_017_contig4_29934_30263_+) or (bin_017_contig4_30302_31468_+)

172. RXN-14811
   keto-L-sorbose ⇌ L-sorbopyranose  (cytosol)

173. p-aminobenzoate:hexaprenyldiphosphate heaxaprenyltransferase (RXN-14291)
   all-trans-hexaprenyl diphosphate + 4-aminobenzoate ⇌ 3-all trans-hexaprenyl-4-aminobenzoate + diphosphate  (cytosol)
   Genes: bin_017_contig6_190050_190967_+

174. 3.4.21.92-RXN (3.4.21.107-RXN)
   H2O + a protein → 2 a peptide + 2 H+  (cytosol)
   Genes: bin_017_contig4_27210_28772_+

175. solanesyl-diphosphate:4-hydroxybenzoate nonaprenyltransferase (2.5.1.39-RXN)
   all-trans-nonaprenyl diphosphate + 4-Hydroxybenzoate → 4-hydroxy-3-nonaprenylbenzoate + diphosphate  (cytosol)
   Genes: bin_017_contig6_190050_190967_+

176. RXN-14267
   N-acetyl-α-D-muramoyl-L-alanine(1-) + H2O → N-acetyl-D-muramate + L-alanine  (cytosol)
   Genes: bin_017_contig6_442206_443123_-

177. 6-Carboxyhexanoyl-CoA:L-alanine C-carboxyhexanoyltransferase (7KAPSYN-RXN)
   H+ + pimeloyl-CoA + L-alanine → CO2 + CoA + (8S)-8-amino-7-oxononanoate  (cytosol)
   Genes: bin_017_contig6_103274_103666_+

178. 4-hydroxybenzoate decaprenyltransferase (RXN-9230)
   all-trans-decaprenyl diphosphate + 4-Hydroxybenzoate → 4-hydroxy-3-decaprenylbenzoate + diphosphate  (cytosol)
   Genes: bin_017_contig6_190050_190967_+

179. ATP phosphohydrolase (capsular-polysaccharide-exporting) (3.6.3.38-RXN)
   a capsular polysaccharide [cytosol] + H2O [cytosol] + ATP [cytosol] → a capsular polysaccharide [extracellular] + phosphate [cytosol] + ADP [cytosol]
   Genes: bin_017_contig4_21297_22094_+

180. RXN-9222
   all-trans-heptaprenyl diphosphate + 4-Hydroxybenzoate → 4-hydroxy-3-heptaprenylbenzoate + diphosphate  (cytosol)
   Genes: bin_017_contig6_190050_190967_+

181. DNA topoisomerase (ATP-hydrolysing) (5.99.1.3-RXN)
   a double stranded DNA + ATP → a negatively supercoiled DNA + ADP + phosphate  (cytosol)
   Genes: (bin_017_contig9_49455_51872_+) or (bin_017_contig9_49181_49489_+)

182. N-acetylmuramic acid L-alanine amidase (3.4.24.32-RXN)
   a lipid II + H2O → ditrans,octacis-undecaprenyldiphospho-N-acetyl-(N-acetylglucosaminyl)muramate + a peptidoglycan pentapeptide  (cytosol)
   Genes: bin_017_contig6_442206_443123_-

183. RXN0-267
   a reduced thioredoxin + hydrogen peroxide → an oxidized thioredoxin + 2 H2O  (cytosol)
   Genes: (bin_017_contig6_688841_689488_+) or (bin_017_contig6_524310_524813_-) or (bin_017_contig4_18204_18752_-)

184. RXN0-5468 (RXN-22617)
   a reduced thioredoxin + an organic hydroperoxide → an oxidized thioredoxin + H2O + an alcohol  (cytosol)
   Genes: (bin_017_contig6_688841_689488_+) or (bin_017_contig6_524310_524813_-) or (bin_017_contig4_18204_18752_-)

185. Hydroxybenzoate octaprenyltransferase (4OHBENZOATE-OCTAPRENYLTRANSFER-RXN)
   all-trans-octaprenyl diphosphate + 4-Hydroxybenzoate → 4-hydroxy-3-octaprenylbenzoate + diphosphate  (cytosol)
   Genes: bin_017_contig6_190050_190967_+

186. RXN-17875
   an N-terminal-L-methionyl-glycyl-[protein] + H2O → an N-terminal glycyl-[protein] + L-methionine  (cytosol)
   Genes: bin_017_contig6_725536_726336_-

187. 1.11.1.15-RXN
   a reduced thioredoxin + an organic hydroperoxide → an oxidized thioredoxin + H2O + an alcohol  (cytosol)
   Genes: (bin_017_contig6_688841_689488_+) or (bin_017_contig6_524310_524813_-) or (bin_017_contig4_18204_18752_-)

188. rxn03894 (RXN-9003)
   all-trans-hexaprenyl diphosphate + 4-Hydroxybenzoate → 4-hydroxy-3-hexaprenylbenzoate + diphosphate  (cytosol)
   Genes: bin_017_contig6_190050_190967_+

189. RXN0-267 (RXN-22620)
   a reduced thioredoxin + hydrogen peroxide → an oxidized thioredoxin + 2 H2O  (cytosol)
   Genes: (bin_017_contig6_688841_689488_+) or (bin_017_contig6_524310_524813_-) or (bin_017_contig4_18204_18752_-)